Organism: Mus musculus
Category: Metabolic
Propagated by homology from PW036150

## Summary
A triglyceride (TG, triacylglycerol, TAG, or triacylglyceride) is an ester derived from glycerol and three fatty acids. Triglycerides are the main constituents of body fat in humans and other animals, as well as vegetable fat. They are also present in the blood to enable the bidirectional transference of adipose fat and blood glucose from the liver, and are a major component of human skin oils. (Wikipedia) De novo biosynthesis of triglycerides is also known as the phosphatidic acid pathway, and it is mainly associated with the liver and adipose tissue. All membrane-localized enzymes are coloured dark green in the image. First, dihydroxyacetone phosphate (or glycerone phosphate) from glycolysis is used by the cytosolic enzyme glycerol-3-phosphate dehydrogenase [NAD(+)] to synthesize sn-glycerol 3-phosphate. Second, the mitochondrial outer membrane enzyme glycerol-3-phosphate acyltransferase esterifies an acyl-group to the sn-1 position of sn-glycerol 3-phosphate to form 1-acyl-sn-glycerol 3-phosphate (lysophosphatidic acid or LPA). The next three steps are localized to the endoplasmic reticulum membrane. The enzyme 1-acyl-sn-glycerol-3-phosphate acyltransferase converts LPA into phosphatidic acid (1,2-diacyl-sn-glycerol 3-phosphate) by esterifying an acyl-group to the sn-2 position of the glycerol backbone. Next, magnesium-dependent phosphatidate phosphatase catalyzes the conversion of phosphatidic acid into diacylglycerol. Last, the enzyme diacylglycerol O-acyltransferase synthesizes triacylglycerol from diacylglycerol and a fatty acyl-CoA.

## Reactions among these elements
1. Dihydroxyacetone phosphate + NADH => Glycerol 3-phosphate + NAD; catalysed by Glycerol-3-phosphate dehydrogenase [NAD(+)], cytoplasmic (Gpd1)
2. Dihomo-γ-Linolenoyl-CoA + Glycerol 3-phosphate => Coenzyme A + LysoPA(20:3(8Z,11Z,14Z)/0:0); catalysed by Glycerol-3-phosphate acyltransferase (Gpam)
3. LysoPA(20:3(8Z,11Z,14Z)/0:0) + Tetracosanoyl-CoA   => Coenzyme A + PA(20:3(8Z,11Z,14Z)/24:0); catalysed by 1-Acyl-sn-glycerol-3-phosphate acyltransferase (Agpat2)
4. PA(20:3(8Z,11Z,14Z)/24:0) + Water => DG(20:3(8Z,11Z,14Z)/24:0/0:0) + Phosphate; catalysed by Phosphatidate phosphatase (Lpin1)
5. DG(20:3(8Z,11Z,14Z)/24:0/0:0) + Adrenoyl-CoA => TG(20:3(8Z,11Z,14Z)/24:0/22:4(7Z,10Z,13Z,16Z)) + Coenzyme A; catalysed by Diacylglycerol O-acyltransferase

## Proteins
Glycerol-3-phosphate dehydrogenase [NAD(+)], cytoplasmic (Gpd1, P13707); Glycerol-3-phosphate dehydrogenase [NAD(+)], cytoplasmic (Gpd1, Q5DTS5); Glycerol-3-phosphate acyltransferase; 1-acyl-sn-glycerol-3-phosphate acyltransferase

## Genes in the diagram
Gpam, Agpat1, Lpin1, Dgat1

## Metabolites
Adrenoyl-CoA; Coenzyme A; DG(20:3(8Z,11Z,14Z)/24:0/0:0); Dihomo-γ-Linolenoyl-CoA; Dihydroxyacetone phosphate; Glycerol 3-phosphate; Hydrogen Ion; LysoPA(20:3(8Z,11Z,14Z)/0:0); NAD; NADH; PA(20:3(8Z,11Z,14Z)/24:0); Phosphate; Tetracosanoyl-CoA  ; TG(20:3(8Z,11Z,14Z)/24:0/22:4(7Z,10Z,13Z,16Z)); Water

Pathway: De Novo Triacylglycerol Biosynthesis TG(20:3(8Z,11Z,14Z)/24:0/22:4(7Z,10Z,13Z,16Z)) (PW143258)